Fatty acid synthesis in Staphylococcus aureus PPUKM 332 2009
Subsystem of AGORA2 Staphylococcus aureus PPUKM 332 2009, a genome-scale metabolic model of Staphylococcus aureus PPUKM 332 2009, version 2.01. It holds 124 reactions and 11 genes.

1. 2-methylpropionyl-ACPmalonyl-[acyl-carrier-protein] C-acyltransferase (decarboxylating) (3OAS2M3), EC 2.3.1.41
   2-methylpropionyl-ACP,isobutyryl-ACP + H+ + Malonyl-[acyl-carrier protein] → 4-methyl-3-oxo-pentanoyl-ACP + acyl carrier protein + CO2  (cytosol)
   Genes: C767_RS0104900 and C767_RS0104895

2. 4-methyl-3-oxo-pentanoyl-ACPNADP+ oxidoreductase (3OAR4M5), EC 1.1.1.100
   4-methyl-3-oxo-pentanoyl-ACP + H+ + NADPH ⇌ 4-methyl-3-hydroxy-pentanoyl-ACP + NADP+  (cytosol)
   Genes: C767_RS0106225 or C767_RS0106220

3. 3-methylbutanoyl-ACPmalonyl-[acyl-carrier-protein] C-acyltransferase (decarboxylating) (3OAS3M4), EC 2.3.1.41
   3-methylbutanoyl-ACP,isovaleryl-ACP + H+ + Malonyl-[acyl-carrier protein] → 5-methyl-3-oxo-hexanoyl-ACP + acyl carrier protein + CO2  (cytosol)
   Genes: C767_RS0104900 and C767_RS0104895

4. 5-methyl-3-oxo-hexanoyl-ACPNADP+ oxidoreductase (3OAR5M6), EC 1.1.1.100
   5-methyl-3-oxo-hexanoyl-ACP + H+ + NADPH ⇌ 5-methyl-3-hydroxy-hexanoyl-ACP + NADP+  (cytosol)
   Genes: C767_RS0106225 or C767_RS0106220

5. 5-methyl-3-hydroxy-hexanoyl-ACP hydro-lyase (3HAD5M6), EC 4.2.1.59
   5-methyl-3-hydroxy-hexanoyl-ACP → 5-methyl-trans-hex-2-enoyl-ACP + H2O  (cytosol)

6. 5-methyl-trans-hex-2-enoyl-ACPNAD+ oxidoreductase (A-specific) (EAR5M6x), EC 1.3.1.9
   5-methyl-trans-hex-2-enoyl-ACP + H+ + NADH → 5-methyl-hexanoyl-ACP + NAD+  (cytosol)
   Genes: C767_RS0105030 or C767_RS0105035

7. 5-methyl-hexanoyl-ACPmalonyl-[acyl-carrier-protein] C-acyltransferase (decarboxylating) (3OAS5M6), EC 2.3.1.41
   5-methyl-hexanoyl-ACP + H+ + Malonyl-[acyl-carrier protein] → 7-methyl-3-oxo-octanoyl-ACP + acyl carrier protein + CO2  (cytosol)
   Genes: C767_RS0104895 and C767_RS0104900

8. 7-methyl-3-oxo-octanoyl-ACPNADP+ oxidoreductase (3OAR7M8), EC 1.1.1.100
   7-methyl-3-oxo-octanoyl-ACP + H+ + NADPH ⇌ 7-methyl-3-hydroxy-octanoyl-ACP + NADP+  (cytosol)
   Genes: C767_RS0106220 or C767_RS0106225

9. 7-methyl-3-hydroxy-octanoyl-ACP hydro-lyase (3HAD7M8), EC 4.2.1.59
   7-methyl-3-hydroxy-octanoyl-ACP → 7-methyl-trans-oct-2-enoyl-ACP + H2O  (cytosol)

10. 7-methyl-trans-oct-2-enoyl-ACPNAD+ oxidoreductase (A-specific) (EAR7M8x), EC 1.3.1.9
   7-methyl-trans-oct-2-enoyl-ACP + H+ + NADH → 7-methyl-octanoyl-ACP + NAD+  (cytosol)
   Genes: C767_RS0105030 or C767_RS0105035

11. 7-methyl-octanoyl-ACPmalonyl-[acyl-carrier-protein] C-acyltransferase (decarboxylating) (3OAS7M8), EC 2.3.1.41
   7-methyl-octanoyl-ACP + H+ + Malonyl-[acyl-carrier protein] → 9-methyl-3-oxo-decanoyl-ACP + acyl carrier protein + CO2  (cytosol)
   Genes: C767_RS0104895 and C767_RS0104900

12. 9-methyl-3-oxo-decanoyl-ACPNADP+ oxidoreductase (3OAR9M10), EC 1.1.1.100
   9-methyl-3-oxo-decanoyl-ACP + H+ + NADPH ⇌ 9-methyl-3-hydroxy-decanoyl-ACP + NADP+  (cytosol)
   Genes: C767_RS0106225 or C767_RS0106220

13. 9-methyl-3-hydroxy-decanoyl-ACP hydro-lyase (3HAD9M10), EC 4.2.1.59
   9-methyl-3-hydroxy-decanoyl-ACP → 9-methyl-trans-dec-2-enoyl-ACP + H2O  (cytosol)

14. 9-methyl-trans-dec-2-enoyl-ACPNAD+ oxidoreductase (A-specific) (EAR9M10x), EC 1.3.1.9
   9-methyl-trans-dec-2-enoyl-ACP + H+ + NADH → 9-methyl-decanoyl-ACP + NAD+  (cytosol)
   Genes: C767_RS0105035 or C767_RS0105030

15. 9-methyl-decanoyl-ACPmalonyl-[acyl-carrier-protein] C-acyltransferase (decarboxylating) (3OAS9M10), EC 2.3.1.41
   9-methyl-decanoyl-ACP + H+ + Malonyl-[acyl-carrier protein] → 11-methyl-3-oxo-dodecanoyl-ACP + acyl carrier protein + CO2  (cytosol)
   Genes: C767_RS0104900 and C767_RS0104895

16. 11-methyl-3-oxo-dodecanoyl-ACPNADP+ oxidoreductase (3OAR11M12), EC 1.1.1.100
   11-methyl-3-oxo-dodecanoyl-ACP + H+ + NADPH ⇌ 11-methyl-3-hydroxy-dodecanoyl-ACP + NADP+  (cytosol)
   Genes: C767_RS0106220 or C767_RS0106225

17. 11-methyl-3-hydroxy-dodecanoyl-ACP hydro-lyase (3HAD11M12), EC 4.2.1.59
   11-methyl-3-hydroxy-dodecanoyl-ACP → 11-methyl-trans-dodec-2-enoyl-ACP + H2O  (cytosol)

18. 11-methyl-trans-dodec-2-enoyl-ACPNAD+ oxidoreductase (A-specific) (EAR11M12x), EC 1.3.1.9
   11-methyl-trans-dodec-2-enoyl-ACP + H+ + NADH → 11-methyl-dodecanoyl-ACP + NAD+  (cytosol)
   Genes: C767_RS0105035 or C767_RS0105030

19. 11-methyl-dodecanoyl-ACPmalonyl-[acyl-carrier-protein] C-acyltransferase (decarboxylating) (3OAS11M12), EC 2.3.1.41
   11-methyl-dodecanoyl-ACP + H+ + Malonyl-[acyl-carrier protein] → 13-methyl-3-oxo-tetra-decanoyl-ACP + acyl carrier protein + CO2  (cytosol)
   Genes: C767_RS0104895 and C767_RS0104900

20. 13-methyl-3-oxo-tetra-decanoyl-ACPNADP+ oxidoreductase (3OAR13M14), EC 1.1.1.100
   13-methyl-3-oxo-tetra-decanoyl-ACP + H+ + NADPH ⇌ 13-methyl-3-hydroxy-tetra-decanoyl-ACP + NADP+  (cytosol)
   Genes: C767_RS0106225 or C767_RS0106220

21. 13-methyl-3-hydroxy-tetra-decanoyl-ACP hydro-lyase (3HAD13M14), EC 4.2.1.59
   13-methyl-3-hydroxy-tetra-decanoyl-ACP → 13-methyl-trans-tetra-dec-2-enoyl-ACP + H2O  (cytosol)

22. 13-methyl-trans-tetra-dec-2-enoyl-ACPNAD+ oxidoreductase (A-specific) (EAR13M14x), EC 1.3.1.9
   13-methyl-trans-tetra-dec-2-enoyl-ACP + H+ + NADH → 13-methyl-tetra-decanoyl-ACP + NAD+  (cytosol)
   Genes: C767_RS0105035 or C767_RS0105030

23. 13-methyl-tetra-decanoyl-ACPmalonyl-[acyl-carrier-protein] C-acyltransferase (decarboxylating) (3OAS13M14), EC 2.3.1.41
   13-methyl-tetra-decanoyl-ACP + H+ + Malonyl-[acyl-carrier protein] → 15-methyl-3-oxo-hexa-decanoyl-ACP + acyl carrier protein + CO2  (cytosol)
   Genes: C767_RS0104895 and C767_RS0104900

24. 15-methyl-3-oxo-hexa-decanoyl-ACPNADP+ oxidoreductase (3OAR15M16), EC 1.1.1.100
   15-methyl-3-oxo-hexa-decanoyl-ACP + H+ + NADPH ⇌ 15-methyl-3-hydroxy-hexa-decanoyl-ACP + NADP+  (cytosol)
   Genes: C767_RS0106220 or C767_RS0106225

25. 15-methyl-3-hydroxy-hexa-decanoyl-ACP hydro-lyase (3HAD15M16), EC 4.2.1.59
   15-methyl-3-hydroxy-hexa-decanoyl-ACP → 15-methyl-trans-hexa-dec-2-enoyl-ACP + H2O  (cytosol)

26. 15-methyl-trans-hexa-dec-2-enoyl-ACPNAD+ oxidoreductase (A-specific) (EAR15M16x), EC 1.3.1.9
   15-methyl-trans-hexa-dec-2-enoyl-ACP + H+ + NADH → 15-methyl-hexa-decanoyl-ACP + NAD+  (cytosol)
   Genes: C767_RS0105030 or C767_RS0105035

27. 4-methyl-3-oxo-hexanoyl-ACPmalonyl-[acyl-carrier-protein] C-acyltransferase (decarboxylating) (3OAS4M3O6), EC 2.3.1.41
   2-methylbutanoyl-ACP,2-methylbutyryl-ACP + H+ + Malonyl-[acyl-carrier protein] → 4-methyl-3-oxo-hexanoyl-ACP + acyl carrier protein + CO2  (cytosol)
   Genes: C767_RS0104900 and C767_RS0104895

28. 4-methyl-3-oxo-hexanoyl-ACPNADP+ oxidoreductase (3OAR4M6), EC 1.1.1.100
   4-methyl-3-oxo-hexanoyl-ACP + H+ + NADPH ⇌ 4-methyl-3-hydroxy-hexanoyl-ACP + NADP+  (cytosol)
   Genes: C767_RS0106225 or C767_RS0106220

29. 4-methyl-3-hydroxy-hexanoyl-ACP hydro-lyase (3HAD4M6), EC 4.2.1.59
   4-methyl-3-hydroxy-hexanoyl-ACP → 4-methyl-trans-hex-2-enoyl-ACP + H2O  (cytosol)

30. 4-methyl-trans-hex-2-enoyl-ACPNAD+ oxidoreductase (A-specific) (EAR4M6x), EC 1.3.1.9
   4-methyl-trans-hex-2-enoyl-ACP + H+ + NADH → 4-methyl-hexanoyl-ACP + NAD+  (cytosol)
   Genes: C767_RS0105035 or C767_RS0105030

31. 4-methyl-hexanoyl-ACPmalonyl-[acyl-carrier-protein] C-acyltransferase (decarboxylating) (3OAS4M6), EC 2.3.1.41
   4-methyl-hexanoyl-ACP + H+ + Malonyl-[acyl-carrier protein] → 6-methyl-3-oxo-octanoyl-ACP + acyl carrier protein + CO2  (cytosol)
   Genes: C767_RS0104895 and C767_RS0104900

32. 6-methyl-3-oxo-octanoyl-ACPNADP+ oxidoreductase (3OAR6M8), EC 1.1.1.100
   6-methyl-3-oxo-octanoyl-ACP + H+ + NADPH ⇌ 6-methyl-3-hydroxy-octanoyl-ACP + NADP+  (cytosol)
   Genes: C767_RS0106225 or C767_RS0106220

33. 6-methyl-3-hydroxy-octanoyl-ACP hydro-lyase (3HAD6M8), EC 4.2.1.59
   6-methyl-3-hydroxy-octanoyl-ACP → 6-methyl-trans-oct-2-enoyl-ACP + H2O  (cytosol)

34. 6-methyl-trans-oct-2-enoyl-ACPNAD+ oxidoreductase (A-specific) (EAR6M8x), EC 1.3.1.9
   6-methyl-trans-oct-2-enoyl-ACP + H+ + NADH → 6-methyl-octanoyl-ACP + NAD+  (cytosol)
   Genes: C767_RS0105035 or C767_RS0105030

35. 6-methyl-octanoyl-ACPmalonyl-[acyl-carrier-protein] C-acyltransferase (decarboxylating) (3OAS6M8), EC 2.3.1.41
   6-methyl-octanoyl-ACP + H+ + Malonyl-[acyl-carrier protein] → 8-methyl-3-oxo-decanoyl-ACP + acyl carrier protein + CO2  (cytosol)
   Genes: C767_RS0104895 and C767_RS0104900

36. 8-methyl-3-oxo-decanoyl-ACPNADP+ oxidoreductase (3OAR8M10), EC 1.1.1.100
   8-methyl-3-oxo-decanoyl-ACP + H+ + NADPH ⇌ 8-methyl-3-hydroxy-decanoyl-ACP + NADP+  (cytosol)
   Genes: C767_RS0106220 or C767_RS0106225

37. 8-methyl-3-hydroxy-decanoyl-ACP hydro-lyase (3HAD8M10), EC 4.2.1.59
   8-methyl-3-hydroxy-decanoyl-ACP → 8-methyl-trans-dec-2-enoyl-ACP + H2O  (cytosol)

38. 8-methyl-trans-dec-2-enoyl-ACPNAD+ oxidoreductase (A-specific) (EAR8M10x), EC 1.3.1.9
   8-methyl-trans-dec-2-enoyl-ACP + H+ + NADH → 8-methyl-decanoyl-ACP + NAD+  (cytosol)
   Genes: C767_RS0105030 or C767_RS0105035

39. 8-methyl-decanoyl-ACPmalonyl-[acyl-carrier-protein] C-acyltransferase (decarboxylating) (3OAS8M10), EC 2.3.1.41
   8-methyl-decanoyl-ACP + H+ + Malonyl-[acyl-carrier protein] → 10-methyl-3-oxo-dodecanoyl-ACP + acyl carrier protein + CO2  (cytosol)
   Genes: C767_RS0104895 and C767_RS0104900

40. 10-methyl-3-oxo-dodecanoyl-ACPNADP+ oxidoreductase (3OAR10M12), EC 1.1.1.100
   10-methyl-3-oxo-dodecanoyl-ACP + H+ + NADPH ⇌ 10-methyl-3-hydroxy-dodecanoyl-ACP + NADP+  (cytosol)
   Genes: C767_RS0106220 or C767_RS0106225

41. 10-methyl-3-hydroxy-dodecanoyl-ACP hydro-lyase (3HAD10M12), EC 4.2.1.59
   10-methyl-3-hydroxy-dodecanoyl-ACP → 10-methyl-trans-dodec-2-enoyl-ACP + H2O  (cytosol)

42. 10-methyl-trans-dodec-2-enoyl-ACPNAD+ oxidoreductase (A-specific) (EAR10M12x), EC 1.3.1.9
   10-methyl-trans-dodec-2-enoyl-ACP + H+ + NADH → 10-methyl-dodecanoyl-ACP + NAD+  (cytosol)
   Genes: C767_RS0105030 or C767_RS0105035

43. 10-methyl-dodecanoyl-ACPmalonyl-[acyl-carrier-protein] C-acyltransferase (decarboxylating) (3OAS10M12), EC 2.3.1.41
   10-methyl-dodecanoyl-ACP + H+ + Malonyl-[acyl-carrier protein] → 12-methyl-3-oxo-tetra-decanoyl-ACP + acyl carrier protein + CO2  (cytosol)
   Genes: C767_RS0104900 and C767_RS0104895

44. 12-methyl-3-oxo-tetra-decanoyl-ACPNADP+ oxidoreductase (3OAR12M14), EC 1.1.1.100
   12-methyl-3-oxo-tetra-decanoyl-ACP + H+ + NADPH ⇌ 12-methyl-3-hydroxy-tetra-decanoyl-ACP + NADP+  (cytosol)
   Genes: C767_RS0106225 or C767_RS0106220

45. 12-methyl-3-hydroxy-tetra-decanoyl-ACP hydro-lyase (3HAD12M14), EC 4.2.1.59
   12-methyl-3-hydroxy-tetra-decanoyl-ACP → 12-methyl-trans-tetra-dec-2-enoyl-ACP + H2O  (cytosol)

46. 12-methyl-trans-tetra-dec-2-enoyl-ACPNAD+ oxidoreductase (A-specific) (EAR12M14x), EC 1.3.1.9
   12-methyl-trans-tetra-dec-2-enoyl-ACP + H+ + NADH → 12-methyl-tetra-decanoyl-ACP + NAD+  (cytosol)
   Genes: C767_RS0105035 or C767_RS0105030

47. 12-methyl-tetra-decanoyl-ACPmalonyl-[acyl-carrier-protein] C-acyltransferase (decarboxylating) (3OAS12M14), EC 2.3.1.41
   12-methyl-tetra-decanoyl-ACP + H+ + Malonyl-[acyl-carrier protein] → 14-methyl-3-oxo-hexa-decanoyl-ACP + acyl carrier protein + CO2  (cytosol)
   Genes: C767_RS0104895 and C767_RS0104900

48. 14-methyl-3-oxo-hexa-decanoyl-ACPNADP+ oxidoreductase (3OAR14M16), EC 1.1.1.100
   14-methyl-3-oxo-hexa-decanoyl-ACP + H+ + NADPH ⇌ 14-methyl-3-hydroxy-hexa-decanoyl-ACP + NADP+  (cytosol)
   Genes: C767_RS0106225 or C767_RS0106220

49. 14-methyl-3-hydroxy-hexa-decanoyl-ACP hydro-lyase (3HAD14M16), EC 4.2.1.59
   14-methyl-3-hydroxy-hexa-decanoyl-ACP → 14-methyl-trans-hexa-dec-2-enoyl-ACP + H2O  (cytosol)

50. 14-methyl-trans-hexa-dec-2-enoyl-ACPNAD+ oxidoreductase (A-specific) (EAR14M16x), EC 1.3.1.9
   14-methyl-trans-hexa-dec-2-enoyl-ACP + H+ + NADH → 14-methyl-hexa-decanoyl-ACP + NAD+  (cytosol)
   Genes: C767_RS0105030 or C767_RS0105035

51. acyl-CoA dehydrogenase (octanoyl-CoA), reversed (ACOAD3rev), EC 1.3.8.7, 1.3.8.8
   H+ + NADH + trans-Oct-2-enoyl-CoA → NAD+ + Octanoyl-CoA (n-C8:0CoA)  (cytosol)
   Genes: C767_RS0112490

52. acyl-CoA dehydrogenase (decanoyl-CoA), reversed (ACOAD4rev), EC 1.3.8.7, 1.3.8.8
   trans-Dec-2-enoyl-CoA + H+ + NADH → Decanoyl-CoA (n-C10:0CoA) + NAD+  (cytosol)
   Genes: C767_RS0112490

53. acyl-CoA dehydrogenase (dodecanoyl-CoA), reversed (ACOAD5rev), EC 1.3.8.7, 1.3.8.8
   trans-Dodec-2-enoyl-CoA + H+ + NADH → Dodecanoyl-CoA (n-C12:0CoA) + NAD+  (cytosol)
   Genes: C767_RS0112490

54. acyl-CoA dehydrogenase (tetradecanoyl-CoA), reversed (ACOAD6rev), EC 1.3.8.7, 1.3.8.8
   H+ + NADH + trans-Tetradec-2-enoyl-CoA → NAD+ + Tetradecanoyl-CoA (n-C14:0CoA)  (cytosol)
   Genes: C767_RS0112490

55. acyl-CoA dehydrogenase (hexadecanoyl-CoA), irreversible (ACOAD7i), EC 1.3.8.7, 1.3.8.8
   H+ + trans-Hexadec-2-enoyl-CoA + NADH → NAD+ + Palmitoyl-CoA (n-C16:0CoA)  (cytosol)
   Genes: C767_RS0112490

56. 10-methyl-trans-undec-2-enoyl-ACPNAD+ oxidoreductase (A-specific) (EAR10M11x), EC 1.3.1.9
   10-methyl-trans-undec-2-enoyl-ACP + H+ + NADH → 10-methyl-undecanoyl-ACP + NAD+  (cytosol)
   Genes: C767_RS0105035 or C767_RS0105030

57. 10-methyl-undecanoyl-ACPmalonyl-[acyl-carrier-protein] C-acyltransferase (decarboxylating) (3OAS10M11), EC 2.3.1.41
   10-methyl-undecanoyl-ACP + H+ + Malonyl-[acyl-carrier protein] → 12-methyl-3-oxo-tridecanoyl-ACP + acyl carrier protein + CO2  (cytosol)
   Genes: C767_RS0104895 and C767_RS0104900

58. 12-methyl-3-oxo-tridecanoyl-ACPNADP+ oxidoreductase (3OAR12M13), EC 1.1.1.100
   12-methyl-3-oxo-tridecanoyl-ACP + H+ + NADPH ⇌ 12-methyl-3-hydroxy-tridecanoyl-ACP + NADP+  (cytosol)
   Genes: C767_RS0106225 or C767_RS0106220

59. 12-methyl-trans-tridec-2-enoyl-ACPNAD+ oxidoreductase (A-specific) (EAR12M13x), EC 1.3.1.9
   12-methyl-trans-tridec-2-enoyl-ACP + H+ + NADH → 12-methyl-tridecanoyl-ACP + NAD+  (cytosol)
   Genes: C767_RS0105035 or C767_RS0105030

60. 12-methyl-tridecanoyl-ACPmalonyl-[acyl-carrier-protein] C-acyltransferase (decarboxylating) (3OAS12M13), EC 2.3.1.41
   12-methyl-tridecanoyl-ACP + H+ + Malonyl-[acyl-carrier protein] → 14-methyl-3-oxo-pentadecanoyl-ACP + acyl carrier protein + CO2  (cytosol)
   Genes: C767_RS0104900 and C767_RS0104895

61. 14-methyl-3-oxo-pentadecanoyl-ACPNADP+ oxidoreductase (3OAR14M15), EC 1.1.1.100
   14-methyl-3-oxo-pentadecanoyl-ACP + H+ + NADPH ⇌ 14-methyl-3-hydroxy-pentadecanoyl-ACP + NADP+  (cytosol)
   Genes: C767_RS0106220 or C767_RS0106225

62. 14-methyl-trans-pentadec-2-enoyl-ACPNAD+ oxidoreductase (A-specific) (EAR14M15x), EC 1.3.1.9
   14-methyl-trans-pentadec-2-enoyl-ACP + H+ + NADH → 14-methyl-pentadecanoyl-ACP + NAD+  (cytosol)
   Genes: C767_RS0105035 or C767_RS0105030

63. 4-methyl-trans-pent-2-enoyl-ACPNAD+ oxidoreductase (A-specific) (EAR4M5x), EC 1.3.1.9
   4-methyl-trans-pent-2-enoyl-ACP + H+ + NADH → 4-methyl-pentanoyl-ACP + NAD+  (cytosol)
   Genes: C767_RS0105030 or C767_RS0105035

64. 4-methyl-pentanoyl-ACPmalonyl-[acyl-carrier-protein] C-acyltransferase (decarboxylating) (3OAS4M5), EC 2.3.1.41
   4-methyl-pentanoyl-ACP + H+ + Malonyl-[acyl-carrier protein] → 6-methyl-3-oxo-heptanoyl-ACP + acyl carrier protein + CO2  (cytosol)
   Genes: C767_RS0104895 and C767_RS0104900

65. 6-methyl-3-oxo-heptanoyl-ACPNADP+ oxidoreductase (3OAR6M7), EC 1.1.1.100
   6-methyl-3-oxo-heptanoyl-ACP + H+ + NADPH ⇌ 6-methyl-3-hydroxy-heptanoyl-ACP + NADP+  (cytosol)
   Genes: C767_RS0106220 or C767_RS0106225

66. 6-methyl-trans-hept-2-enoyl-ACPNAD+ oxidoreductase (A-specific) (EAR6M7x), EC 1.3.1.9
   6-methyl-trans-hept-2-enoyl-ACP + H+ + NADH → 6-methyl-heptanoyl-ACP + NAD+  (cytosol)
   Genes: C767_RS0105035 or C767_RS0105030

67. 6-methyl-heptanoyl-ACPmalonyl-[acyl-carrier-protein] C-acyltransferase (decarboxylating) (3OAS6M7), EC 2.3.1.41
   6-methyl-heptanoyl-ACP + H+ + Malonyl-[acyl-carrier protein] → 8-methyl-3-oxo-nonanoyl-ACP + acyl carrier protein + CO2  (cytosol)
   Genes: C767_RS0104900 and C767_RS0104895

68. 8-methyl-3-oxo-nonanoyl-ACPNADP+ oxidoreductase (3OAR8M9), EC 1.1.1.100
   8-methyl-3-oxo-nonanoyl-ACP + H+ + NADPH ⇌ 8-methyl-3-hydroxy-nonanoyl-ACP + NADP+  (cytosol)
   Genes: C767_RS0106225 or C767_RS0106220

69. 8-methyl-trans-non-2-enoyl-ACPNAD+ oxidoreductase (A-specific) (EAR8M9x), EC 1.3.1.9
   8-methyl-trans-non-2-enoyl-ACP + H+ + NADH → 8-methyl-nonanoyl-ACP + NAD+  (cytosol)
   Genes: C767_RS0105030 or C767_RS0105035

70. 8-methyl-nonanoyl-ACPmalonyl-[acyl-carrier-protein] C-acyltransferase (decarboxylating) (3OAS8M9), EC 2.3.1.41
   8-methyl-nonanoyl-ACP + H+ + Malonyl-[acyl-carrier protein] → 10-methyl-3-oxo-undecanoyl-ACP + acyl carrier protein + CO2  (cytosol)
   Genes: C767_RS0104900 and C767_RS0104895

71. 10-methyl-3-oxo-undecanoyl-ACPNADP+ oxidoreductase (3OAR10M11), EC 1.1.1.100
   10-methyl-3-oxo-undecanoyl-ACP + H+ + NADPH ⇌ 10-methyl-3-hydroxy-undecanoyl-ACP + NADP+  (cytosol)
   Genes: C767_RS0106220 or C767_RS0106225

72. 2-Methylprop-2-enoyl-CoA (2-Methylbut-2-enoyl-CoA) (ECOAH9), EC 4.2.1.17
   2-methylcrotonoyl-CoA(4-) + H2O ⇌ (2S,3S)-3-hydroxy-2-methylbutanoyl-CoA(4-)  (cytosol)
   Genes: C767_RS0101130

73. 3-hydroxyacyl-CoA dehydrogenase (2-Methylacetoacetyl-CoA) (HACD9), EC 1.1.1.35
   (2S,3S)-3-hydroxy-2-methylbutanoyl-CoA(4-) + NAD+ ⇌ 2-methylacetoacetyl-CoA(4-) + H+ + NADH  (cytosol)
   Genes: (C767_RS0112800 or C767_RS0101130) and C767_RS0101130

74. Fatty-Acid- Coenzyme A Ligase (Tetradecanoate) (FACOAL140i), EC 6.2.1.3
   ATP + CoA + tetradecanoate (n-C14:0) → AMP + Diphosphate + Tetradecanoyl-CoA (n-C14:0CoA)  (cytosol)
   Genes: C767_RS0103140 or C767_RS0101140

75. C160 Fatty Acid Activation (FACOAL160i), EC 6.2.1.3
   ATP + CoA + Hexadecanoate (n-C16:0) → AMP + Palmitoyl-CoA (n-C16:0CoA) + Diphosphate  (cytosol)
   Genes: C767_RS0103140 or C767_RS0101140

76. Fatty-Acid- Coenzyme A Ligase (Hexadecenoate) (FACOAL161)
   ATP + CoA + Hexadecenoate (n-C16:1) ⇌ AMP + Hexadecenoyl-CoA (n-C16:1CoA) + Diphosphate  (cytosol)
   Genes: C767_RS0101140 or C767_RS0103140

77. C180 Fatty Acid Activation (FACOAL180i), EC 6.2.1.3
   ATP + CoA + octadecanoate (n-C18:0) → AMP + Diphosphate + Stearoyl-CoA (n-C18:0CoA)  (cytosol)
   Genes: C767_RS0103140 or C767_RS0101140

78. C181 Fatty Acid Activation (FACOAL181i), EC 6.2.1.3
   ATP + CoA + octadecenoate (n-C18:1) → AMP + Octadecenoyl-CoA (n-C18:1CoA) + Diphosphate  (cytosol)
   Genes: C767_RS0103140 or C767_RS0101140

79. fatty-acid--CoA ligase (ANTEISO15) (FACOALAI15), EC 6.2.1.3
   ATP + CoA + Fatty acid (Anteiso-C15:0) ⇌ fa4coa,Anteiso-C15:0 CoA Anteisopentadecanoyl-CoA + AMP + Diphosphate  (cytosol)
   Genes: C767_RS0103140 or C767_RS0101140

80. fatty-acid--CoA ligase (ANTEISO17) (FACOALAI17), EC 6.2.1.3
   ATP + CoA + Fatty acid (Anteiso-C17:0) ⇌ fa12coa,Anteiso-C17:0 CoA Anteisoheptadecanoyl-CoA + AMP + Diphosphate  (cytosol)
   Genes: C767_RS0101140 or C767_RS0103140

81. fatty-acid--CoA ligase (ISO14) (FACOALI14), EC 6.2.1.3
   ATP + CoA + Fatty acid (Iso-C14:0) ⇌ AMP + fa1coa,Iso-C14:0 CoA Isotetradecanoyl-CoA + Diphosphate  (cytosol)
   Genes: C767_RS0103140 or C767_RS0101140

82. fatty-acid--CoA ligase (ISO15) (FACOALI15), EC 6.2.1.3
   ATP + CoA + Fatty acid (Iso-C15:0) ⇌ AMP + fa3coa,Iso-C15:0 CoA Isopentadecanoyl-CoA + Diphosphate  (cytosol)
   Genes: C767_RS0101140 or C767_RS0103140

83. fatty-acid--CoA ligase (ISO16) (FACOALI16), EC 6.2.1.3
   ATP + CoA + Fatty acid (iso-C16:0) ⇌ AMP + fa6coa,Iso-C16:0 CoA Isohexadecanoyl-CoA + Diphosphate  (cytosol)
   Genes: C767_RS0101140 or C767_RS0103140

84. fatty-acid--CoA ligase (ISO17) (FACOALI17), EC 6.2.1.3
   ATP + CoA + Fatty acid (Iso-C17:0) ⇌ AMP + fa11coa, Iso-C17:0 CoA Isoheptadecanoyl-CoA + Diphosphate  (cytosol)
   Genes: C767_RS0103140 or C767_RS0101140

85. 3-hydroxyacyl-CoA dehydrogenase (acetoacetyl-CoA) (HACD1), EC 1.1.1.35
   Acetoacetyl-CoA + H+ + NADH ⇌ (S)-3-hydroxybutanoyl-CoA(4-) + NAD+  (cytosol)
   Genes: (C767_RS0112800 or C767_RS0101130) and C767_RS0101130

86. 3-hydroxyacyl-CoA dehydrogenase (3-oxohexanoyl-CoA) (HACD2), EC 1.1.1.35
   3-Oxohexanoyl-CoA + H+ + NADH ⇌ (S)-3-Hydroxyhexanoyl-CoA + NAD+  (cytosol)
   Genes: C767_RS0101130 and (C767_RS0112800 or C767_RS0101130)

87. 3-hydroxyacyl-CoA dehydrogenase (3-oxooctanoyl-CoA) (HACD3), EC 1.1.1.35
   3-Oxooctanoyl-CoA + H+ + NADH ⇌ (S)-3-Hydroxyoctanoyl-CoA + NAD+  (cytosol)
   Genes: C767_RS0101130 and (C767_RS0112800 or C767_RS0101130)

88. 3-hydroxyacyl-CoA dehydrogenase (3-oxodecanoyl-CoA) (HACD4), EC 1.1.1.35
   3-Oxodecanoyl-CoA + H+ + NADH ⇌ (S)-3-Hydroxydecanoyl-CoA + NAD+  (cytosol)
   Genes: (C767_RS0112800 or C767_RS0101130) and C767_RS0101130

89. 3-hydroxyacyl-CoA dehydrogenase (3-oxododecanoyl-CoA) (HACD5), EC 1.1.1.35
   3-Oxododecanoyl-CoA + H+ + NADH ⇌ (S)-3-Hydroxydodecanoyl-CoA + NAD+  (cytosol)
   Genes: (C767_RS0112800 or C767_RS0101130) and C767_RS0101130

90. 3-hydroxyacyl-CoA dehydrogenase (3-oxotetradecanoyl-CoA) (HACD6), EC 1.1.1.35
   3-Oxotetradecanoyl-CoA + H+ + NADH ⇌ (S)-3-Hydroxytetradecanoyl-CoA + NAD+  (cytosol)
   Genes: (C767_RS0112800 or C767_RS0101130) and C767_RS0101130

91. 3-hydroxyacyl-CoA dehydrogenase (3-oxohexadecanoyl-CoA) (HACD7), EC 1.1.1.35
   3-oxopalmitoyl-CoA(4-) + H+ + NADH ⇌ (S)-3-Hydroxyhexadecanoyl-CoA + NAD+  (cytosol)
   Genes: C767_RS0101130 and (C767_RS0101130 or C767_RS0112800)

92. 3-hydroxyadipyl-CoA dehydrogenase (NADH) (HADPCOADH3), EC 1.1.1.35
   (3S)-3-Hydroxyadipyl-CoA + NAD+ → H+ + NADH + 3-Oxoadipyl-CoA  (cytosol)
   Genes: (C767_RS0112800 or C767_RS0101130) and C767_RS0101130

93. beta-ketoacyl-ACP synthase (KAS14), EC 2.3.1.41
   Acetyl-ACP + H+ + Malonyl-[acyl-carrier protein] → acyl carrier protein + Acetoacetyl-ACP + CO2  (cytosol)
   Genes: C767_RS0104895 and C767_RS0104900

94. 3-oxoacyl-[acyl-carrier-protein] reductase (n-C4:0) (3OAR40), EC 1.1.1.100
   Acetoacetyl-ACP + H+ + NADPH ⇌ (3R)-3-Hydroxyacyl-[acyl-carrier protein] + NADP+  (cytosol)
   Genes: C767_RS0106220 or C767_RS0106225

95. 3-hydroxyacyl-[acyl-carrier-protein] dehydratase (n-C4:0) (3HAD40), EC 4.2.1.59
   (3R)-3-Hydroxyacyl-[acyl-carrier protein] → But-2-enoyl-[acyl-carrier protein] + H2O  (cytosol)

96. enoyl-[acyl-carrier-protein] reductase (NADH) (n-C4:0) (EAR40x), EC 1.3.1.9
   But-2-enoyl-[acyl-carrier protein] + H+ + NADH → Butyryl-ACP (n-C4:0ACP) + NAD+  (cytosol)
   Genes: C767_RS0105035 or C767_RS0105030

97. 3-oxoacyl-[acyl-carrier-protein] synthase (n-C6:0) (3OAS60), EC 2.3.1.41
   Butyryl-ACP (n-C4:0ACP) + H+ + Malonyl-[acyl-carrier protein] → 3-Oxohexanoyl-[acyl-carrier protein] + acyl carrier protein + CO2  (cytosol)
   Genes: C767_RS0104895 and C767_RS0104900

98. 3-oxoacyl-[acyl-carrier-protein] reductase (n-C6:0) (3OAR60), EC 1.1.1.100
   3-Oxohexanoyl-[acyl-carrier protein] + H+ + NADPH ⇌ (R)-3-Hydroxyhexanoyl-[acyl-carrier protein] + NADP+  (cytosol)
   Genes: C767_RS0106220 or C767_RS0106225

99. 3-hydroxyacyl-[acyl-carrier-protein] dehydratase (n-C6:0) (3HAD60), EC 4.2.1.59
   (R)-3-Hydroxyhexanoyl-[acyl-carrier protein] → H2O + trans-Hex-2-enoyl-[acyl-carrier protein]  (cytosol)

100. enoyl-[acyl-carrier-protein] reductase (NADH) (n-C6:0) (EAR60x), EC 1.3.1.9
   H+ + NADH + trans-Hex-2-enoyl-[acyl-carrier protein] → Hexanoyl-ACP (n-C6:0ACP) + NAD+  (cytosol)
   Genes: C767_RS0105030 or C767_RS0105035

101. 3-oxoacyl-[acyl-carrier-protein] synthase (n-C8:0) (3OAS80), EC 2.3.1.41
   H+ + Hexanoyl-ACP (n-C6:0ACP) + Malonyl-[acyl-carrier protein] → 3-Oxooctanoyl-[acyl-carrier protein] + acyl carrier protein + CO2  (cytosol)
   Genes: C767_RS0104895 and C767_RS0104900

102. 3-oxoacyl-[acyl-carrier-protein] reductase (n-C8:0) (3OAR80), EC 1.1.1.100
   3-Oxooctanoyl-[acyl-carrier protein] + H+ + NADPH ⇌ (R)-3-Hydroxyoctanoyl-[acyl-carrier protein] + NADP+  (cytosol)
   Genes: C767_RS0106220 or C767_RS0106225

103. 3-hydroxyacyl-[acyl-carrier-protein] dehydratase (n-C8:0) (3HAD80), EC 4.2.1.59
   (R)-3-Hydroxyoctanoyl-[acyl-carrier protein] → H2O + trans-Oct-2-enoyl-[acyl-carrier protein]  (cytosol)

104. enoyl-[acyl-carrier-protein] reductase (NADH) (n-C8:0) (EAR80x), EC 1.3.1.9
   H+ + NADH + trans-Oct-2-enoyl-[acyl-carrier protein] → NAD+ + Octanoyl-ACP (n-C8:0ACP)  (cytosol)
   Genes: C767_RS0105035 or C767_RS0105030

105. 3-oxoacyl-[acyl-carrier-protein] synthase (n-C10:0) (3OAS100), EC 2.3.1.41
   H+ + Malonyl-[acyl-carrier protein] + Octanoyl-ACP (n-C8:0ACP) → 3-Oxodecanoyl-[acyl-carrier protein] + acyl carrier protein + CO2  (cytosol)
   Genes: C767_RS0104900 and C767_RS0104895

106. 3-oxoacyl-[acyl-carrier-protein] reductase (n-C10:0) (3OAR100), EC 1.1.1.100
   3-Oxodecanoyl-[acyl-carrier protein] + H+ + NADPH ⇌ (R)-3-Hydroxydecanoyl-[acyl-carrier protein] + NADP+  (cytosol)
   Genes: C767_RS0106220 or C767_RS0106225

107. 3-hydroxyacyl-[acyl-carrier-protein] dehydratase (n-C10:0) (3HAD100), EC 4.2.1.59
   (R)-3-Hydroxydecanoyl-[acyl-carrier protein] → H2O + trans-Dec-2-enoyl-[acyl-carrier protein]  (cytosol)

108. enoyl-[acyl-carrier-protein] reductase (NADH) (n-C10:0) (EAR100x), EC 1.3.1.9
   H+ + NADH + trans-Dec-2-enoyl-[acyl-carrier protein] → Decanoyl-ACP (n-C10:0ACP) + NAD+  (cytosol)
   Genes: C767_RS0105030 or C767_RS0105035

109. 3-oxoacyl-[acyl-carrier-protein] synthase (n-C12:0) (3OAS120), EC 2.3.1.41
   Decanoyl-ACP (n-C10:0ACP) + H+ + Malonyl-[acyl-carrier protein] → 3-Oxododecanoyl-[acyl-carrier protein] + acyl carrier protein + CO2  (cytosol)
   Genes: C767_RS0104895 and C767_RS0104900

110. 3-oxoacyl-[acyl-carrier-protein] reductase (n-C12:0) (3OAR120), EC 1.1.1.100
   3-Oxododecanoyl-[acyl-carrier protein] + H+ + NADPH ⇌ (R)-3-Hydroxydodecanoyl-[acyl-carrier protein] + NADP+  (cytosol)
   Genes: C767_RS0106220 or C767_RS0106225

111. 3-hydroxyacyl-[acyl-carrier-protein] dehydratase (n-C12:0) (3HAD120), EC 4.2.1.59
   (R)-3-Hydroxydodecanoyl-[acyl-carrier protein] → H2O + trans-Dodec-2-enoyl-[acyl-carrier protein]  (cytosol)

112. enoyl-[acyl-carrier-protein] reductase (NADH) (n-C12:0) (EAR120x), EC 1.3.1.9
   H+ + NADH + trans-Dodec-2-enoyl-[acyl-carrier protein] → Dodecanoyl-ACP (n-C12:0ACP) + NAD+  (cytosol)
   Genes: C767_RS0105035 or C767_RS0105030

113. 3-oxoacyl-[acyl-carrier-protein] synthase (n-C14:0) (3OAS140), EC 2.3.1.41
   Dodecanoyl-ACP (n-C12:0ACP) + H+ + Malonyl-[acyl-carrier protein] → 3-Oxotetradecanoyl-[acyl-carrier protein] + acyl carrier protein + CO2  (cytosol)
   Genes: C767_RS0104895 and C767_RS0104900

114. 3-oxoacyl-[acyl-carrier-protein] reductase (n-C14:0) (3OAR140), EC 1.1.1.100
   3-Oxotetradecanoyl-[acyl-carrier protein] + H+ + NADPH ⇌ (R)-3-Hydroxytetradecanoyl-[acyl-carrier protein] + NADP+  (cytosol)
   Genes: C767_RS0106220 or C767_RS0106225

115. 3-hydroxyacyl-[acyl-carrier-protein] dehydratase (n-C14:0) (3HAD140), EC 4.2.1.59
   (R)-3-Hydroxytetradecanoyl-[acyl-carrier protein] → H2O + trans-Tetradec-2-enoyl-[acyl-carrier protein]  (cytosol)

116. enoyl-[acyl-carrier-protein] reductase (NADH) (n-C14:0) (EAR140x), EC 1.3.1.9
   H+ + NADH + trans-Tetradec-2-enoyl-[acyl-carrier protein] → Myristoyl-ACP (n-C14:0ACP) + NAD+  (cytosol)
   Genes: C767_RS0105035 or C767_RS0105030

117. 3-oxoacyl-[acyl-carrier-protein] synthase (n-C16:0) (3OAS160), EC 2.3.1.41
   H+ + Malonyl-[acyl-carrier protein] + Myristoyl-ACP (n-C14:0ACP) → 3-Oxohexadecanoyl-[acyl-carrier protein] + acyl carrier protein + CO2  (cytosol)
   Genes: C767_RS0104895 and C767_RS0104900

118. 3-oxoacyl-[acyl-carrier-protein] reductase (n-C16:0) (3OAR160), EC 1.1.1.100
   3-Oxohexadecanoyl-[acyl-carrier protein] + H+ + NADPH ⇌ R-3-hydroxypalmitoyl-[acyl-carrier protein] + NADP+  (cytosol)
   Genes: C767_RS0106225 or C767_RS0106220

119. 3-hydroxyacyl-[acyl-carrier-protein] dehydratase (n-C16:0) (3HAD160), EC 4.2.1.59
   R-3-hydroxypalmitoyl-[acyl-carrier protein] → H2O + trans-Hexadec-2-enoyl-[acyl-carrier protein]  (cytosol)

120. enoyl-[acyl-carrier-protein] reductase (NADH) (n-C16:0) (EAR160x), EC 1.3.1.9
   H+ + NADH + trans-Hexadec-2-enoyl-[acyl-carrier protein] → NAD+ + Palmitoyl-ACP (n-C16:0ACP)  (cytosol)
   Genes: C767_RS0105030 or C767_RS0105035

121. 3-oxoacyl-[acyl-carrier-protein] synthase (n-C18:0) (3OAS180), EC 2.3.1.41
   H+ + Malonyl-[acyl-carrier protein] + Palmitoyl-ACP (n-C16:0ACP) → 3-Oxooctadecanoyl-[acyl-carrier protein] + acyl carrier protein + CO2  (cytosol)
   Genes: C767_RS0104900 and C767_RS0104895

122. 3-oxoacyl-[acyl-carrier-protein] reductase (n-C18:0) (3OAR180), EC 1.1.1.100
   3-Oxooctadecanoyl-[acyl-carrier protein] + H+ + NADPH ⇌ (R)-3-Hydroxyoctadecanoyl-[acyl-carrier protein] + NADP+  (cytosol)
   Genes: C767_RS0106225 or C767_RS0106220

123. 3-hydroxyacyl-[acyl-carrier-protein] dehydratase (n-C18:0) (3HAD180), EC 4.2.1.59
   (R)-3-Hydroxyoctadecanoyl-[acyl-carrier protein] → H2O + trans-octadec-2-enoyl-[acyl-carrier protein]  (cytosol)

124. enoyl-[acyl-carrier-protein] reductase (NADH) (n-C18:0) (EAR180x), EC 1.3.1.9
   H+ + NADH + trans-octadec-2-enoyl-[acyl-carrier protein] → NAD+ + Octadecanoyl-ACP (n-C18:0ACP)  (cytosol)
   Genes: C767_RS0105030 or C767_RS0105035

Genes: C767_RS0106220, C767_RS0106225, C767_RS0104900, C767_RS0104895, C767_RS0112490, C767_RS0105030, C767_RS0105035, C767_RS0101130, C767_RS0103140, C767_RS0101140, C767_RS0112800